NP_bin_35_pep (JianfengLiu1/Biohydrogen_GEMs_iMeta): Folate Metabolism
Organism: an organism or community that the file does not name
9 reactions and 11 genes.
The model file names no subsystems; reactions are grouped by the subsystem or pathway that their identifiers have in BiGG, VMH, KEGG or MetaCyc, so a group may be only a fragment of its pathway.

- Folate + NADPH + H+ -> 7,8-Dihydrofolate + NADP+ in the cytosol. Folate reductase (EC 1.5.1.3), no gene assigned.
- ATP + Formate + 5,6,7,8-Tetrahydrofolate -> 10-Formyltetrahydrofolate + ADP + Phosphate in the cytosol. Formate-tetrahydrofolate ligase (EC 6.3.4.3), encoded by NP_bin_35_GM001404.
- H2O + 5,10-Methenyltetrahydrofolate <-> 10-Formyltetrahydrofolate + H+ in the cytosol. Methenyltetrahydrofolate cyclohydrolase (EC 1.5.1.15, 3.5.4.9), encoded by NP_bin_35_GM002324.
- Glycine + NAD+ + 5,6,7,8-Tetrahydrofolate -> CO2 + 5,10-Methylenetetrahydrofolate + NADH + Ammonium in the cytosol. Glycine Cleavage System (EC 1.4.4.2, 1.8.1.4, 2.1.2.10), encoded by NP_bin_35_GM000431 or (NP_bin_35_GM000431 and NP_bin_35_GM002076 and NP_bin_35_GM002078 and NP_bin_35_GM002079) or (NP_bin_35_GM000431 and NP_bin_35_GM002076 and NP_bin_35_GM002077 and NP_bin_35_GM002078 and NP_bin_35_GM002079).
- 5,10-Methylenetetrahydrofolate + NADP+ <-> 5,10-Methenyltetrahydrofolate + NADPH in the cytosol. Methylenetetrahydrofolate dehydrogenase (NADP) (EC 1.5.1.5), encoded by NP_bin_35_GM002325.
- H2O + 5,10-Methenyltetrahydrofolate -> 5-Formyltetrahydrofolate + H+ in the cytosol. Tetrahydrofolate aminomethyltransferase (EC 2.1.2.10), encoded by NP_bin_35_GM000015.
- 5-Formyltetrahydrofolate + ATP -> ADP + 5,10-Methenyltetrahydrofolate + Phosphate in the cytosol. 5 formethyltetrahydrofolate cyclo ligase (EC 6.3.3.2), encoded by NP_bin_35_GM001969.
- 5,10-Methylenetetrahydrofolate + NAD+ -> 5,10-Methenyltetrahydrofolate + NADH in the cytosol. Methylenetetrahydrofolate dehydrogenase  NAD (EC 1.5.1.15), encoded by NP_bin_35_GM002325.
- 2 H+ + 5,10-Methylenetetrahydrofolate + NADPH -> 5-Methyltetrahydrofolate + NADP+ in the cytosol. 5 10 methylenetetrahydrofolatereductase  NADPH (EC 1.5.1.20), encoded by NP_bin_35_GM002711.

Genes: NP_bin_35_GM001969, NP_bin_35_GM001404, NP_bin_35_GM000431, NP_bin_35_GM002076, NP_bin_35_GM002078, NP_bin_35_GM002079, NP_bin_35_GM002077, NP_bin_35_GM002324, NP_bin_35_GM002325, NP_bin_35_GM002711, NP_bin_35_GM000015